One subsystem of 1631871.0 (lanl/friendlyNets), a genome-scale metabolic model of Weissella thailandensis: 3 reactions and 3 genes.
The model file names no subsystems; reactions are grouped by the subsystem or pathway that their identifiers have in BiGG, VMH, KEGG or MetaCyc, so a group may be only a fragment of its pathway.

1. 2-Amino-4-hydroxy-6-(erythro-1,2,3-trihydroxypropyl) dihydropteridine triphosphate hydrolase, EC 3.5.4.16
   2,5-Diamino-6-(5'-triphosphoryl-3',4'-trihydroxy-2'-oxopentyl)- amino-4-oxopyrimidine -> 7,8-Dihydroneopterin 3'-triphosphate + H2O  (cytosol)
   Genes: WP_075269515.1

2. 7,8-dihydropteroate:L-glutamate ligase (ADP-forming), EC 6.3.2.12, 6.3.2.17
   Dihydropteroate + ATP + L-Glutamate -> ADP + Phosphate + H+ + Dihydrofolate  (cytosol)
   Genes: (WP_075270106.1 or WP_075269375.1) and (WP_075270106.1 or WP_075269375.1)

3. Tetrahydrofolate:L-glutamate gamma-ligase (ADP-forming), EC 6.3.2.17
   ATP + L-Glutamate + Tetrahydrofolate -> THF-L-glutamate + ADP + Phosphate + H+  (cytosol)
   Genes: WP_075270106.1 or WP_075269375.1

Subsystem: Folate biosynthesis